# Citrate cycle (TCA cycle) - Nocardioides sp. LMS-CY
KEGG pathway nocl00020
Organism: Nocardioides sp. LMS-CY (Prokaryotes > Bacteria > Actinomycetota > Nocardioides)
Projected from a reference pathway through KEGG orthologs, so not all of it need apply to this organism.
Only part of this genome's gene assignments is listed here.
Class: Metabolism > Carbohydrate metabolism

## Citrate cycle, first carbon oxidation, oxaloacetate => 2-oxoglutarate (module M00010, complete in this genome)
(1) Oxaloacetate + Acetyl-CoA <=> Citrate. Reaction R00351.
(2) Citrate <=> Isocitrate. Citrate <=> cis-Aconitate + H2O (R01325, EC 4.2.1.3). Catalysed by aconitate hydratase A / 2-methylisocitrate dehydratase: KM427_11955. Then: Isocitrate <=> cis-Aconitate + H2O (R01900, EC 4.2.1.3). Catalysed by aconitate hydratase A / 2-methylisocitrate dehydratase: KM427_11955. Alternatively: Citrate <=> Isocitrate (R01324, EC 4.2.1.3). Catalysed by aconitate hydratase A / 2-methylisocitrate dehydratase: KM427_11955.
(3) Isocitrate => 2-Oxoglutarate. Reaction R01899 then R00268 or R00267 or R00709.

## Further reactions
  Enzyme N6-(dihydrolipoyl)lysine <=> Enzyme N6-(lipoyl)lysine. Enzyme N6-(dihydrolipoyl)lysine + NAD+ <=> Enzyme N6-(lipoyl)lysine + NADH + H+ (R07618, EC 1.8.1.4). Catalysed by dihydrolipoyl dehydrogenase: lpdA (KM427_15700), lpdA (KM427_15950), lpdA (KM427_19520).
  2-Oxoglutarate <=> Succinyl-CoA. 2 Reduced ferredoxin + Succinyl-CoA + CO2 + 2 H+ <=> 2 Oxidized ferredoxin + 2-Oxoglutarate + CoA (R01197, EC 1.2.7.11, 1.2.7.3). Catalysed by 2-oxoglutarate/2-oxoacid ferredoxin oxidoreductase subunit beta: KM427_20490.
  Succinyl-CoA <=> Succinate. ATP + Succinate + CoA <=> ADP + Orthophosphate + Succinyl-CoA (R00405, EC 6.2.1.5). Catalysed by succinyl-CoA synthetase alpha subunit: sucD (KM427_19885); succinyl-CoA synthetase beta subunit: sucC (KM427_19890).
  Pyruvate <=> Acetyl-CoA. 2 Reduced ferredoxin + Acetyl-CoA + CO2 + 2 H+ <=> 2 Oxidized ferredoxin + Pyruvate + CoA (R01196, EC 1.2.7.11). Catalysed by 2-oxoglutarate/2-oxoacid ferredoxin oxidoreductase subunit beta: KM427_20490.
  [Dihydrolipoyllysine-residue acetyltransferase] S-acetyldihydrolipoyllysine <=> Acetyl-CoA + Enzyme N6-(dihydrolipoyl)lysine. Acetyl-CoA + Enzyme N6-(dihydrolipoyl)lysine <=> CoA + [Dihydrolipoyllysine-residue acetyltransferase] S-acetyldihydrolipoyllysine (R02569, EC 2.3.1.12). Catalysed by pyruvate dehydrogenase E2 component (dihydrolipoyllysine-residue acetyltransferase): KM427_15365.
  Oxaloacetate => Phosphoenolpyruvate. GTP + Oxaloacetate <=> GDP + Phosphoenolpyruvate + CO2 (R00431, EC 4.1.1.32). Catalysed by phosphoenolpyruvate carboxykinase (GTP): KM427_01900, KM427_10350.
  Oxaloacetate => Phosphoenolpyruvate. ITP + Oxaloacetate <=> IDP + Phosphoenolpyruvate + CO2 (R00726, EC 4.1.1.32). Catalysed by phosphoenolpyruvate carboxykinase (GTP): KM427_01900, KM427_10350.

## Modules complete in this genome
  Citrate cycle, first carbon oxidation, oxaloacetate => 2-oxoglutarate (M00010)
  Citrate cycle, second carbon oxidation, 2-oxoglutarate => oxaloacetate (M00011)
  Gluconeogenesis, oxaloacetate => fructose-6P (M00003)
